One subsystem of Path2Models BMID000000142592, a genome-scale metabolic model of Leuconostoc carnosum (strain JB16): 3 reactions and 2 genes.
The model assigns no subsystems; reactions are grouped by the KEGG pathway of their KEGG reaction, so a group may be only a fragment of its pathway. Arrows are two-way because the pipeline did not curate directions.

1. L-Glutamate:ammonia ligase (ADP-forming), EC 6.3.1.2
   H(+) + L-glutamine zwitterion + ADP + phosphate <-> NH4(+) + ATP + L-glutamate  (intracellular)
   Genes: C270_03055
   KEGG R00253

2. 5,10-Methylenetetrahydrofolate:glycine hydroxymethyltransferase, EC 2.1.2.1
   (6R)-5,10-methylenetetrahydrofolate + H2O + glycine <-> L-serine + (6S)-5,6,7,8-tetrahydrofolate  (intracellular)
   Genes: C270_04455
   KEGG R00945

3. L-Serine:glyoxylate aminotransferase, EC 2.6.1.45
   L-serine + glyoxylate <-> glycine + 3-hydroxypyruvate  (intracellular)
   Genes: C270_04455
   KEGG R00588

Genes: C270_03055, C270_04455

Subsystem: Glyoxylate and dicarboxylate metabolism